AGORA2 Enterococcus faecium VAN 342: Valine, leucine, and isoleucine metabolism
Organism: Enterococcus faecium VAN 342
7 reactions and 4 genes.

reaction | equation | compartment | EC | gene rule | PMID
pyruvatethiamin diphosphate acetaldehydetransferase | H+ + Pyruvate + Thiamine diphosphate => CO2 + Hydroxy ethyl Thiamin diphosphate | cytosol | 2.2.1.6 | SKY_RS16205 or (SKY_RS08540 and SKY_RS08535) | -
Isoleucine Transaminase | 2-Oxoglutarate + L-isoleucine <=> 3-methyl-2-oxopentanoate + L-glutamate | cytosol | 2.6.1.42 | 1157470.3.2347_18.peg | -
2-oxoisovalerate dehydrogenase (acylating; 3-methyl-2-oxopentanoate) | 3-methyl-2-oxopentanoate + CoA + NAD+ => 2-methylbutanoyl-CoA(4-) + CO2 + NADH | cytosol | 1.2.1.25 | - | -
Leucine Transaminase | 2-Oxoglutarate + L-leucine <=> 4-methyl-2-oxopentanoate + L-glutamate | cytosol | 2.6.1.42, 2.6.1.6, 2.6.1.67 | 1157470.3.2347_18.peg | -
2-oxoisovalerate dehydrogenase (acylating; 4-methyl-2-oxopentaoate) | 4-methyl-2-oxopentanoate + CoA + NAD+ <=> CO2 + Isovaleryl-CoA + NADH | cytosol | 1.2.1.25 | - | -
Valine Transaminase | 2-Oxoglutarate + L-valine <=> 3-methyl-2-oxobutanoate + L-glutamate | cytosol | 2.6.1.42, 2.6.1.6 | 1157470.3.2347_18.peg | -
Lipoamide synthase | S-Acetyldihydrolipoamide + Thiamine diphosphate => Hydroxy ethyl Thiamin diphosphate + lipoamide | cytosol | 1.2.4.1 | SKY_RS08535 and SKY_RS08540 | -